Porphyrin and chlorophyll metabolism in Lactobacillus gasseri 130918
Subsystem of Lactobacillus gasseri 130918 (Tjmoutinho/Lactobacillus), a genome-scale metabolic model of Lactobacillus gasseri 130918. It holds 15 reactions and 1 gene.
The model file names no subsystems; reactions are grouped by the subsystem or pathway that their identifiers have in BiGG, VMH, KEGG or MetaCyc, so a group may be only a fragment of its pathway.

reaction | equation | compartment | EC | gene rule | PMID
rxn06937_c: L-Glutamate:tRNA(Glu) ligase (AMP-forming) | ATP + L-Glutamate + tRNA-Glu => PPi + AMP + H+ + L-Glutamyl-tRNA-Glu | cytosol | 6.1.1.17, 6.1.1.24 | 1403312_._3_._peg_._1535 | -
rxn05029_c: ATP:cobinamide Cobeta-adenosyltransferase | ATP + H+ + Cobinamide => Triphosphate + Adenosyl cobinamide | cytosol | 2.5.1.17 | - | -
rxn03536_c: Adenosyl cobinamide kinase | ATP + Adenosyl cobinamide => ADP + H+ + Adenosyl cobinamide phosphate | cytosol | 2.7.1.156 | - | -
rxn03537_c: Adenosyl cobinamide phosphate guanyltransferase | GTP + Adenosyl cobinamide phosphate => PPi + H+ + Adenosylcobinamide-GDP | cytosol | 2.7.7.62 | - | -
rxn03538_c: Adenosylcobalamin 5'-phosphate synthase | alpha-Ribazole + Adenosylcobinamide-GDP => H+ + GMP + Calomide | cytosol | 2.7.8.26 | - | -
rxn02897_c: Nicotinate-nucleotide:dimethylbenzimidazole phospho-D-ribosyltransferase | Nicotinate ribonucleotide + Dimethylbenzimidazole => H+ + Niacin + alpha-Ribazole 5'-phosphate | cytosol | 2.4.2.21 | - | -
rxn03150_c: alpha-ribazole 5-phosphate phosphatase | H2O + alpha-Ribazole 5'-phosphate => Phosphate + alpha-Ribazole | cytosol | 3.1.3.73 | - | -
rxn00056_c: Fe(II):oxygen oxidoreductase | 2 H2O + 4 fe3 => O2 + 4 H+ + 4 Fe2+ | cytosol | 1.16.3.1 | - | -
rxn02056_c: S-Adenosyl-L-methionine:uroporphyrin-III C-methyltransferase | Sirohydrochlorin + Fe2+ => 2 H+ + Siroheme | cytosol | 4.99.1.4 | - | -
rxn00224_c: protoheme ferro-lyase (protoporphyrin-forming) | Heme + 2 H+ => Protoporphyrin + Fe2+ | cytosol | 4.99.1.1 | - | -
rxn02304_c: Protoporphyrinogen-IX:oxygen oxidoreductase | 6 H2O + 2 Protoporphyrin => 3 O2 + 2 ProtoporphyrinogenIX | cytosol | 1.3.3.4 | - | -
rxn02303_c: Coproporphyrinogen:oxygen oxidoreductase(decarboxylating) | 2 H2O + 2 CO2 + ProtoporphyrinogenIX => O2 + 2 H+ + CoproporphyrinogenIII | cytosol | 1.3.3.3 | - | -
rxn02288_c: Uroporphyrinogen-III carboxy-lyase | 4 CO2 + CoproporphyrinogenIII => 4 H+ + UroporphyrinogenIII | cytosol | 4.1.1.37 | - | -
rxn02287_c: S-Adenosyl-L-methionine:uroporphyrin-III C-methyltransferase | 2 S-Adenosyl-L-methionine + UroporphyrinogenIII => 2 S-Adenosyl-homocysteine + H+ + Precorrin 2 | cytosol | 2.1.1.107 | - | -
rxn02774_c: S-Adenosyl-L-methionine:uroporphyrin-III C-methyltransferase | NAD + Precorrin 2 => NADH + 2 H+ + Sirohydrochlorin | cytosol | 1.3.1.76 | - | -